Cardiolipin Biosynthesis CL(10:0/13:0/i-15:0/17:0) (SMP0177306)

Organism: Homo sapiens
Category: Metabolic

Summary
Cardiolipin (CL) is an important component of the inner mitochondrial membrane where it constitutes about 20% of the total lipid composition. It is essential for the optimal function of numerous enzymes that are involved in mitochondrial energy metabolism (Wikipedia). Cardiolipin biosynthesis occurs mainly in the mitochondria, but there also exists an alternative synthesis route for CDP-diacylglycerol that takes place in the endoplasmic reticulum. This second route may supplement this pathway. All membrane-localized enzymes are coloured dark green in the image. First, dihydroxyacetone phosphate (or glycerone phosphate) from glycolysis is used by the cytosolic enzyme glycerol-3-phosphate dehydrogenase [NAD(+)] to synthesize sn-glycerol 3-phosphate. Second, the mitochondrial outer membrane enzyme glycerol-3-phosphate acyltransferase esterifies an acyl-group to the sn-1 position of sn-glycerol 3-phosphate to form 1-acyl-sn-glycerol 3-phosphate (lysophosphatidic acid or LPA). Third, the enzyme 1-acyl-sn-glycerol-3-phosphate acyltransferase converts LPA into phosphatidic acid (PA or 1,2-diacyl-sn-glycerol 3-phosphate) by esterifying an acyl-group to the sn-2 position of the glycerol backbone. PA is then transferred to the inner mitochondrial membrane to continue cardiolipin synthesis. Fourth, magnesium-dependent phosphatidate cytidylyltransferase catalyzes the conversion of PA into CDP-diacylglycerol. Fifth, CDP-diacylglycerol--glycerol-3-phosphate 3-phosphatidyltransferase synthesizes phosphatidylglycerophosphate (PGP). Sixth, phosphatidylglycerophosphatase and protein-tyrosine phosphatase dephosphorylates PGP to form phosphatidylglycerol (PG). Last, cardiolipin synthase catalyzes the synthesis of cardiolipin by transferring a phosphatidyl group from a second CDP-diacylglycerol to PG. It requires a divalent metal cation cofactor.

Reactions among these elements
1. Dihydroxyacetone phosphate + NADH => Glycerol 3-phosphate + NAD; catalyst: Glycerol-3-phosphate dehydrogenase [NAD(+)], cytoplasmic (GPD1)
2. Decanoyl-CoA + Glycerol 3-phosphate => Coenzyme A + LysoPA(10:0/0:0); catalyst: Glycerol-3-phosphate acyltransferase (GPAM), glycerol-3-phosphate acyltransferase
3. LysoPA(10:0/0:0) + Tridecanoyl-CoA => Coenzyme A + PA(10:0/13:0); catalyst: 1-Acyl-sn-glycerol-3-phosphate acyltransferase epsilon

Proteins
Glycerol-3-phosphate dehydrogenase [NAD(+)], cytoplasmic (GPD1, P21695); 1-Acyl-sn-glycerol-3-phosphate acyltransferase epsilon (AGPAT5, Q9NUQ2); Phosphatidate cytidylyltransferase 2 (CDS2, O95674); CDP-diacylglycerol--glycerol-3-phosphate 3-phosphatidyltransferase, mitochondrial (PGS1, Q32NB8); Phosphatidylglycerophosphatase and protein-tyrosine phosphatase 1 (PTPMT1, Q8WUK0); Cardiolipin synthase (CRLS1, Q9UJA2); Glycerol-3-phosphate acyltransferase

Genes in the diagram
GPAM

Metabolites
Coenzyme A; Cytidine monophosphate; Cytidine triphosphate; Decanoyl-CoA; Dihydroxyacetone phosphate; Glycerol 3-phosphate; Hydrogen Ion; LysoPA(10:0/0:0); NAD; NADH; PA(10:0/13:0); PG(16:0/16:0); Phosphate; Pyrophosphate; Tridecanoyl-CoA; Water

References
PMID 16678169, PMID 21173190, PMID 22409430, PMID 16460752, PMID 24549054, PMID 7772607, PMID 14702039, PMID 17974005